Ubiquinone and other terpenoid-quinone biosynthesis in Firmicutes bacterium CAG:555 (metagenomic species pangenome msp_0734)
Subsystem of Gut microbiome atlas model msp_0734, a genome-scale metabolic model of Firmicutes bacterium CAG:555 (metagenomic species pangenome msp_0734). It holds 10 reactions.
The model file names no subsystems; reactions are grouped by the subsystem or pathway that their identifiers have in BiGG, VMH, KEGG or MetaCyc, so a group may be only a fragment of its pathway.

1. L-Tyrosine:2-oxoglutarate aminotransferase (rxn00527), EC 2.6.1.1, 2.6.1.1, 2.6.1.9, 2.6.1.5, 2.6.1.57, 2.6.1.9
   2-Oxoglutarate + L-Tyrosine <-> L-Glutamate + p-hydroxyphenylpyruvate  (cytosol)

2. 4-Coumarate:CoA ligase (AMP-forming) (rxn01182), EC 6.2.1.12
   ATP + CoA + H+ + 4-Coumarate -> PPi + AMP + 4-Coumaroyl-CoA  (cytosol)

3. 2-octaprenyl-6-hydroxyphenol methylase (rxn03395), EC 2.1.1.64
   S-Adenosyl-L-methionine + 2-Octaprenyl-6-hydroxyphenol -> S-Adenosyl-homocysteine + H+ + 2-Octaprenyl-6-methoxyphenol  (cytosol)

4. 3-demethylubiquinone-9 3-o-methyltransferase (rxn11946), EC 2.1.1.64
   S-Adenosyl-L-methionine + 2-Octaprenyl-3-methyl-5-hydroxy-6-methoxy-1,4-benzoquinone <-> S-Adenosyl-homocysteine + Ubiquinone-8  (cytosol)

5. S-adenosyl-L-methionine:3-polyprenylcatechol 1-O-methyltransferase (rxn14029), EC 2.1.1.-
   S-Adenosyl-L-methionine + 3-Polyprenylcatechol <-> S-Adenosyl-homocysteine + 2-Polyprenyl-6-methoxyphenol  (cytosol)

6. rxn03397, EC 2.1.1.-
   S-Adenosyl-L-methionine + 2-Octaprenyl-6-methoxy-1,4-benzoquinone -> S-Adenosyl-homocysteine + H+ + 2-Octaprenyl-3-methyl-6-methoxy-1,4-benzoquinone  (cytosol)

7. rxn04673, EC 2.5.1.-
   1-4-Dihydroxy-2-naphthoate + Phytyl diphosphate -> CO2 + PPi + H+ + Demethylphylloquinone  (cytosol)

8. rxn04674, EC 2.1.1.-
   S-Adenosyl-L-methionine + Demethylphylloquinone -> S-Adenosyl-homocysteine + H+ + Vitamin K1  (cytosol)

9. s-adenosylmethione:2-demethylmenaquinol methyltransferase (rxn06831), EC 2.1.1.-
   S-Adenosyl-L-methionine + H+ + 2dmmq7 -> S-Adenosyl-homocysteine + mql7  (cytosol)

10. rxn07332, EC 2.1.1.-, 2.1.1.295
   S-Adenosyl-L-methionine + 2-Methyl-6-phytylquinol -> S-Adenosyl-homocysteine + H+ + 2,3-Dimethyl-5-phytylquinol  (cytosol)